# Fluorobenzoate degradation - Pseudomonas putida HB3267
KEGG pathway ppuh00364
Organism: Pseudomonas putida HB3267 (Prokaryotes > Bacteria > other Gammaproteobacteria > Pseudomonas)
Derived from the reference map by orthology, which does not show that the pathway is active here.
Class: Metabolism > Xenobiotics biodegradation and metabolism

Reactions
  2-Fluorobenzoate => 2-Fluorocyclohexadiene-cis,cis-1,2-diol-1-carboxylate. 2-Fluorobenzoate + NADH + H+ + Oxygen <=> 2-Fluorocyclohexadiene-cis,cis-1,2-diol-1-carboxylate + NAD+ (R08100, EC 1.14.12.10). Catalysed by benzoate/toluate 1,2-dioxygenase subunit alpha: B479_13475; benzoate/toluate 1,2-dioxygenase subunit beta: B479_13470; benzoate/toluate 1,2-dioxygenase reductase component: B479_13465.
  2-Fluorobenzoate => 6-Fluorocyclohexadiene-cis,cis-1,2-diol-1-carboxylate. 2-Fluorobenzoate + NADH + H+ + Oxygen <=> 6-Fluorocyclohexadiene-cis,cis-1,2-diol-1-carboxylate + NAD+ (R08101, EC 1.14.12.10). Catalysed by benzoate/toluate 1,2-dioxygenase subunit alpha: B479_13475; benzoate/toluate 1,2-dioxygenase subunit beta: B479_13470; benzoate/toluate 1,2-dioxygenase reductase component: B479_13465.
  3-Fluorocatechol => 2-Fluoro-cis,cis-muconate. 3-Fluorocatechol + Oxygen <=> 2-Fluoro-cis,cis-muconate (R08114, EC 1.13.11.1). Catalysed by catechol 1,2-dioxygenase: B479_13450.
  4-Fluorocatechol => 3-Fluoro-cis,cis-muconate. 4-Fluorocatechol + Oxygen <=> 3-Fluoro-cis,cis-muconate (R08115, EC 1.13.11.1). Catalysed by catechol 1,2-dioxygenase: B479_13450.
  3-Fluoro-cis,cis-muconate <=> 4-Fluoromuconolactone (R08116, EC 5.5.1.1). Catalysed by muconate cycloisomerase: B479_15785.
  3-Fluorobenzoate => 3-Fluorocyclohexadiene-cis,cis-1,2-diol-1-carboxylate. 3-Fluorobenzoate + NADH + Oxygen + H+ <=> 3-Fluorocyclohexadiene-cis,cis-1,2-diol-1-carboxylate + NAD+ (R08108, EC 1.14.12.10). Catalysed by benzoate/toluate 1,2-dioxygenase subunit alpha: B479_13475; benzoate/toluate 1,2-dioxygenase subunit beta: B479_13470; benzoate/toluate 1,2-dioxygenase reductase component: B479_13465.
  3-Fluorocyclohexadiene-cis,cis-1,2-diol-1-carboxylate => 3-Fluorocatechol. 3-Fluorocyclohexadiene-cis,cis-1,2-diol-1-carboxylate + NAD+ <=> 3-Fluorocatechol + NADH + CO2 + H+ (R08111, EC 1.3.1.25). Catalysed by dihydroxycyclohexadiene carboxylate dehydrogenase: benD (B479_13460).
  3-Fluorobenzoate => 5-Fluorocyclohexadiene-cis,cis-1,2-diol-1-carboxylate. 3-Fluorobenzoate + NADH + H+ + Oxygen <=> 5-Fluorocyclohexadiene-cis,cis-1,2-diol-1-carboxylate + NAD+ (R08109, EC 1.14.12.10). Catalysed by benzoate/toluate 1,2-dioxygenase subunit alpha: B479_13475; benzoate/toluate 1,2-dioxygenase subunit beta: B479_13470; benzoate/toluate 1,2-dioxygenase reductase component: B479_13465.
  5-Fluorocyclohexadiene-cis,cis-1,2-diol-1-carboxylate => 4-Fluorocatechol. 5-Fluorocyclohexadiene-cis,cis-1,2-diol-1-carboxylate + NAD+ <=> 4-Fluorocatechol + NADH + CO2 + H+ (R08112, EC 1.3.1.25). Catalysed by dihydroxycyclohexadiene carboxylate dehydrogenase: benD.
  4-Fluorobenzoate => 4-Fluorocyclohexadiene-cis,cis-1,2-diol-1-carboxylate. 4-Fluorobenzoate + NADH + H+ + Oxygen <=> 4-Fluorocyclohexadiene-cis,cis-1,2-diol-1-carboxylate + NAD+ (R08110, EC 1.14.12.10). Catalysed by benzoate/toluate 1,2-dioxygenase subunit alpha: B479_13475; benzoate/toluate 1,2-dioxygenase subunit beta: B479_13470; benzoate/toluate 1,2-dioxygenase reductase component: B479_13465.
  4-Fluorocyclohexadiene-cis,cis-1,2-diol-1-carboxylate => 4-Fluorocatechol. 4-Fluorocyclohexadiene-cis,cis-1,2-diol-1-carboxylate + NAD+ <=> 4-Fluorocatechol + NADH + CO2 + H+ (R08113, EC 1.3.1.25). Catalysed by dihydroxycyclohexadiene carboxylate dehydrogenase: benD.
